857099.9 (emmamglass/PATHGENN): D-Alanine metabolism
Organism: Streptococcus mutans OMZ175
3 reactions and 5 genes.
The model file names no subsystems; reactions are grouped by the subsystem or pathway that their identifiers have in BiGG, VMH, KEGG or MetaCyc, so a group may be only a fragment of its pathway.
Gene identifiers with a prefix, such as smc:SmuNN2025_0303, appear to be sequence matches in KEGG and can belong to other species.

reaction | equation | compartment | EC | gene rule | PMID
rxn38030_c: ALAR | L-Alanine <-> D-Alanine | cytosol | 5.1.1.1 | smc:SmuNN2025_0303 | -
rxn38070_c: ALAALAr | 2 D-Alanine + ATP -> ADP + Phosphate + H+ + Ala-Ala | cytosol | 6.3.2.4 | smj:SMULJ23_1386 or mpi:Mpet_0522 | -
rxn06227_c: D-Alanine:poly(ribitol phosphate) ligase (AMP-forming) | (Ribitol phosphate)n + ATP + D-Alanine <-> O-D-Alanyl-poly(ribitol phosphate) + PPi + AMP + H+ | cytosol | 6.1.1.13 | smu:SMU_1689 or smc:SmuNN2025_0428 | -